One subsystem of AOryzifermentans (Anna-cell/mimeco), a genome-scale metabolic model of an organism or community that the file does not name: 5 reactions and 1 gene.

1. 4a-hydroxytetrahydrobiopterin hydro-lyase, EC 4.2.1.96
   4a-Hydroxytetrahydrobiopterin ⇌ H2O + Dihydrobiopterin  (cytosol)
   MetaNetX MNXR109090

2. 5,6,7,8-tetrahydrobiopterin:NAD+ oxidoreductase, EC 1.5.1.34
   H+ + NADH + Dihydrobiopterin ⇌ NAD + Tetrahydrobiopterin  (cytosol)
   Genes: WP_089178769.1
   MetaNetX MNXR107172

3. 5,6,7,8-tetrahydrobiopterin:NADP+ oxidoreductase, EC 1.5.1.34
   H+ + NADPH + Dihydrobiopterin ⇌ NADP + Tetrahydrobiopterin  (cytosol)
   Genes: WP_089178769.1
   MetaNetX MNXR107173

4. 5,6,7,8-tetrahydropteridine:NAD+ oxidoreductase, EC 1.5.1.34
   NAD + Tetrahydropteridine ⇌ H+ + NADH + Dihydropteridine  (cytosol)
   Genes: WP_089178769.1
   KEGG R07354; MetaNetX MNXR97444

5. 5,6,7,8-tetrahydropteridine:NADP+ oxidoreductase, EC 1.5.1.34
   NADP + Tetrahydropteridine ⇌ H+ + NADPH + Dihydropteridine  (cytosol)
   Genes: WP_089178769.1
   KEGG R07355; MetaNetX MNXR97443

Subsystem: tetrahydropteridine recycling